modelKMX_SOD (edkerk/pcSecYeastSpecies): Reactions with no subsystem (part 96 of 106)
Organism: an organism or community that the file does not name
17127 reactions and 738 genes.

16260. r_KLMA_60484_peptide_translation
   1667 ATP + 3334 H2O + 1667 GTP + 63 Val-tRNA(Val) + 53 Ile-tRNA(Ile) + 69 Leu-tRNA(Leu) + 2 Trp-tRNA(Trp) + 23 Met-tRNA(Met) + 4 Cys-tRNA(Cys) + 9 His-tRNA(His) + 18 Tyr-tRNA(Tyr) + 79 Ala-tRNA(Ala) + 34 Asn-tRNA(Asn) + 24 Gln-tRNA(Gln) + 63 Gly-tRNA(Gly) + 51 Lys-tRNA(Lys) + 28 Phe-tRNA(Phe) + 38 Pro-tRNA(Pro) + 40 Ser-tRNA(Ser) + 43 Thr-tRNA(Thr) + 72 Asp-tRNA(Asp) + 50 s_0428 + 70 s_0748 -> 3334 H+ + 1667 ADP + 3334 phosphate + 1667 GDP + 63 tRNA(Val), cytoplasmic + 53 tRNA(Ile), cytoplasmic + 69 tRNA(Leu), cytoplasmic + 2 tRNA(Trp), cytoplasmic + 23 tRNA(Met), cytoplasmic + 4 tRNA(Cys), cytoplasmic + 9 tRNA(His), cytoplasmic + 18 tRNA(Tyr), cytoplasmic + 79 tRNA(Ala), cytoplasmic + 34 tRNA(Asn), cytoplasmic + 24 tRNA(Gln), cytoplasmic + 63 tRNA(Gly), cytoplasmic + 51 tRNA(Lys), cytoplasmic + 28 tRNA(Phe), cytoplasmic + 38 tRNA(Pro), cytoplasmic + 40 tRNA(Ser), cytoplasmic + 43 tRNA(Thr), cytoplasmic + 72 tRNA(Asp), cytoplasmic + 50 s_1583 + 70 s_1591 + KLMA 60484 peptide  (cytoplasm)

16261. r_KLMA_60505_peptide_translation
   365 ATP + 730 H2O + 365 GTP + 14 Val-tRNA(Val) + 12 Ile-tRNA(Ile) + 19 Leu-tRNA(Leu) + 4 Trp-tRNA(Trp) + 6 Met-tRNA(Met) + Cys-tRNA(Cys) + 3 His-tRNA(His) + 5 Tyr-tRNA(Tyr) + 11 Ala-tRNA(Ala) + 9 Asn-tRNA(Asn) + 6 Gln-tRNA(Gln) + 14 Gly-tRNA(Gly) + 10 Lys-tRNA(Lys) + 8 Phe-tRNA(Phe) + 5 Pro-tRNA(Pro) + 9 Ser-tRNA(Ser) + 13 Thr-tRNA(Thr) + 7 Asp-tRNA(Asp) + 11 s_0428 + 15 s_0748 -> 730 H+ + 365 ADP + 730 phosphate + 365 GDP + 14 tRNA(Val), cytoplasmic + 12 tRNA(Ile), cytoplasmic + 19 tRNA(Leu), cytoplasmic + 4 tRNA(Trp), cytoplasmic + 6 tRNA(Met), cytoplasmic + tRNA(Cys), cytoplasmic + 3 tRNA(His), cytoplasmic + 5 tRNA(Tyr), cytoplasmic + 11 tRNA(Ala), cytoplasmic + 9 tRNA(Asn), cytoplasmic + 6 tRNA(Gln), cytoplasmic + 14 tRNA(Gly), cytoplasmic + 10 tRNA(Lys), cytoplasmic + 8 tRNA(Phe), cytoplasmic + 5 tRNA(Pro), cytoplasmic + 9 tRNA(Ser), cytoplasmic + 13 tRNA(Thr), cytoplasmic + 7 tRNA(Asp), cytoplasmic + 11 s_1583 + 15 s_1591 + KLMA 60505 peptide  (cytoplasm)

16262. r_KLMA_60508_peptide_translation
   2515 ATP + 5030 H2O + 2515 GTP + 72 Val-tRNA(Val) + 58 Ile-tRNA(Ile) + 105 Leu-tRNA(Leu) + 19 Trp-tRNA(Trp) + 10 Met-tRNA(Met) + 3 Cys-tRNA(Cys) + 22 His-tRNA(His) + 25 Tyr-tRNA(Tyr) + 125 Ala-tRNA(Ala) + 77 Asn-tRNA(Asn) + 40 Gln-tRNA(Gln) + 60 Gly-tRNA(Gly) + 82 Lys-tRNA(Lys) + 41 Phe-tRNA(Phe) + 109 Pro-tRNA(Pro) + 146 Ser-tRNA(Ser) + 89 Thr-tRNA(Thr) + 64 Asp-tRNA(Asp) + 36 s_0428 + 74 s_0748 -> 5030 H+ + 2515 ADP + 5030 phosphate + 2515 GDP + 72 tRNA(Val), cytoplasmic + 58 tRNA(Ile), cytoplasmic + 105 tRNA(Leu), cytoplasmic + 19 tRNA(Trp), cytoplasmic + 10 tRNA(Met), cytoplasmic + 3 tRNA(Cys), cytoplasmic + 22 tRNA(His), cytoplasmic + 25 tRNA(Tyr), cytoplasmic + 125 tRNA(Ala), cytoplasmic + 77 tRNA(Asn), cytoplasmic + 40 tRNA(Gln), cytoplasmic + 60 tRNA(Gly), cytoplasmic + 82 tRNA(Lys), cytoplasmic + 41 tRNA(Phe), cytoplasmic + 109 tRNA(Pro), cytoplasmic + 146 tRNA(Ser), cytoplasmic + 89 tRNA(Thr), cytoplasmic + 64 tRNA(Asp), cytoplasmic + 36 s_1583 + 74 s_1591 + KLMA 60508 peptide  (cytoplasm)

16263. r_KLMA_60523_peptide_translation
   2425 ATP + 4850 H2O + 2425 GTP + 88 Val-tRNA(Val) + 80 Ile-tRNA(Ile) + 117 Leu-tRNA(Leu) + 19 Trp-tRNA(Trp) + 16 Met-tRNA(Met) + 8 Cys-tRNA(Cys) + 31 His-tRNA(His) + 32 Tyr-tRNA(Tyr) + 93 Ala-tRNA(Ala) + 62 Asn-tRNA(Asn) + 48 Gln-tRNA(Gln) + 56 Gly-tRNA(Gly) + 80 Lys-tRNA(Lys) + 55 Phe-tRNA(Phe) + 47 Pro-tRNA(Pro) + 98 Ser-tRNA(Ser) + 64 Thr-tRNA(Thr) + 78 Asp-tRNA(Asp) + 51 s_0428 + 89 s_0748 -> 4850 H+ + 2425 ADP + 4850 phosphate + 2425 GDP + 88 tRNA(Val), cytoplasmic + 80 tRNA(Ile), cytoplasmic + 117 tRNA(Leu), cytoplasmic + 19 tRNA(Trp), cytoplasmic + 16 tRNA(Met), cytoplasmic + 8 tRNA(Cys), cytoplasmic + 31 tRNA(His), cytoplasmic + 32 tRNA(Tyr), cytoplasmic + 93 tRNA(Ala), cytoplasmic + 62 tRNA(Asn), cytoplasmic + 48 tRNA(Gln), cytoplasmic + 56 tRNA(Gly), cytoplasmic + 80 tRNA(Lys), cytoplasmic + 55 tRNA(Phe), cytoplasmic + 47 tRNA(Pro), cytoplasmic + 98 tRNA(Ser), cytoplasmic + 64 tRNA(Thr), cytoplasmic + 78 tRNA(Asp), cytoplasmic + 51 s_1583 + 89 s_1591 + KLMA 60523 peptide  (cytoplasm)

16264. r_KLMA_70031_peptide_translation
   505 ATP + 1010 H2O + 505 GTP + 8 Val-tRNA(Val) + 20 Ile-tRNA(Ile) + 32 Leu-tRNA(Leu) + Trp-tRNA(Trp) + 8 Met-tRNA(Met) + 4 His-tRNA(His) + 8 Tyr-tRNA(Tyr) + 13 Ala-tRNA(Ala) + 14 Asn-tRNA(Asn) + 19 Gln-tRNA(Gln) + 11 Gly-tRNA(Gly) + 23 Lys-tRNA(Lys) + 7 Phe-tRNA(Phe) + 2 Pro-tRNA(Pro) + 19 Ser-tRNA(Ser) + 17 Thr-tRNA(Thr) + 16 Asp-tRNA(Asp) + 12 s_0428 + 18 s_0748 -> 1010 H+ + 505 ADP + 1010 phosphate + 505 GDP + 8 tRNA(Val), cytoplasmic + 20 tRNA(Ile), cytoplasmic + 32 tRNA(Leu), cytoplasmic + tRNA(Trp), cytoplasmic + 8 tRNA(Met), cytoplasmic + 4 tRNA(His), cytoplasmic + 8 tRNA(Tyr), cytoplasmic + 13 tRNA(Ala), cytoplasmic + 14 tRNA(Asn), cytoplasmic + 19 tRNA(Gln), cytoplasmic + 11 tRNA(Gly), cytoplasmic + 23 tRNA(Lys), cytoplasmic + 7 tRNA(Phe), cytoplasmic + 2 tRNA(Pro), cytoplasmic + 19 tRNA(Ser), cytoplasmic + 17 tRNA(Thr), cytoplasmic + 16 tRNA(Asp), cytoplasmic + 12 s_1583 + 18 s_1591 + KLMA 70031 peptide  (cytoplasm)

16265. r_KLMA_70049_peptide_translation
   385 ATP + 770 H2O + 385 GTP + 10 Val-tRNA(Val) + 15 Ile-tRNA(Ile) + 17 Leu-tRNA(Leu) + 7 Trp-tRNA(Trp) + 2 Met-tRNA(Met) + Cys-tRNA(Cys) + His-tRNA(His) + 4 Tyr-tRNA(Tyr) + 17 Ala-tRNA(Ala) + 11 Asn-tRNA(Asn) + 8 Gln-tRNA(Gln) + 5 Gly-tRNA(Gly) + 17 Lys-tRNA(Lys) + 11 Phe-tRNA(Phe) + 6 Pro-tRNA(Pro) + 19 Ser-tRNA(Ser) + 14 Thr-tRNA(Thr) + 10 Asp-tRNA(Asp) + 7 s_0428 + 10 s_0748 -> 770 H+ + 385 ADP + 770 phosphate + 385 GDP + 10 tRNA(Val), cytoplasmic + 15 tRNA(Ile), cytoplasmic + 17 tRNA(Leu), cytoplasmic + 7 tRNA(Trp), cytoplasmic + 2 tRNA(Met), cytoplasmic + tRNA(Cys), cytoplasmic + tRNA(His), cytoplasmic + 4 tRNA(Tyr), cytoplasmic + 17 tRNA(Ala), cytoplasmic + 11 tRNA(Asn), cytoplasmic + 8 tRNA(Gln), cytoplasmic + 5 tRNA(Gly), cytoplasmic + 17 tRNA(Lys), cytoplasmic + 11 tRNA(Phe), cytoplasmic + 6 tRNA(Pro), cytoplasmic + 19 tRNA(Ser), cytoplasmic + 14 tRNA(Thr), cytoplasmic + 10 tRNA(Asp), cytoplasmic + 7 s_1583 + 10 s_1591 + KLMA 70049 peptide  (cytoplasm)

16266. r_KLMA_70054_peptide_translation
   411 ATP + 822 H2O + 411 GTP + 15 Val-tRNA(Val) + 15 Ile-tRNA(Ile) + 18 Leu-tRNA(Leu) + 2 Trp-tRNA(Trp) + 3 Met-tRNA(Met) + 3 Cys-tRNA(Cys) + His-tRNA(His) + 7 Tyr-tRNA(Tyr) + 9 Ala-tRNA(Ala) + 11 Asn-tRNA(Asn) + 8 Gln-tRNA(Gln) + 15 Gly-tRNA(Gly) + 18 Lys-tRNA(Lys) + 9 Phe-tRNA(Phe) + Pro-tRNA(Pro) + 16 Ser-tRNA(Ser) + 18 Thr-tRNA(Thr) + 17 Asp-tRNA(Asp) + 6 s_0428 + 13 s_0748 -> 822 H+ + 411 ADP + 822 phosphate + 411 GDP + 15 tRNA(Val), cytoplasmic + 15 tRNA(Ile), cytoplasmic + 18 tRNA(Leu), cytoplasmic + 2 tRNA(Trp), cytoplasmic + 3 tRNA(Met), cytoplasmic + 3 tRNA(Cys), cytoplasmic + tRNA(His), cytoplasmic + 7 tRNA(Tyr), cytoplasmic + 9 tRNA(Ala), cytoplasmic + 11 tRNA(Asn), cytoplasmic + 8 tRNA(Gln), cytoplasmic + 15 tRNA(Gly), cytoplasmic + 18 tRNA(Lys), cytoplasmic + 9 tRNA(Phe), cytoplasmic + tRNA(Pro), cytoplasmic + 16 tRNA(Ser), cytoplasmic + 18 tRNA(Thr), cytoplasmic + 17 tRNA(Asp), cytoplasmic + 6 s_1583 + 13 s_1591 + KLMA 70054 peptide  (cytoplasm)

16267. r_KLMA_70075_peptide_translation
   3515 ATP + 7030 H2O + 3515 GTP + 75 Val-tRNA(Val) + 111 Ile-tRNA(Ile) + 247 Leu-tRNA(Leu) + 7 Trp-tRNA(Trp) + 20 Met-tRNA(Met) + 7 Cys-tRNA(Cys) + 20 His-tRNA(His) + 27 Tyr-tRNA(Tyr) + 80 Ala-tRNA(Ala) + 107 Asn-tRNA(Asn) + 81 Gln-tRNA(Gln) + 29 Gly-tRNA(Gly) + 191 Lys-tRNA(Lys) + 50 Phe-tRNA(Phe) + 29 Pro-tRNA(Pro) + 177 Ser-tRNA(Ser) + 106 Thr-tRNA(Thr) + 114 Asp-tRNA(Asp) + 51 s_0428 + 228 s_0748 -> 7030 H+ + 3515 ADP + 7030 phosphate + 3515 GDP + 75 tRNA(Val), cytoplasmic + 111 tRNA(Ile), cytoplasmic + 247 tRNA(Leu), cytoplasmic + 7 tRNA(Trp), cytoplasmic + 20 tRNA(Met), cytoplasmic + 7 tRNA(Cys), cytoplasmic + 20 tRNA(His), cytoplasmic + 27 tRNA(Tyr), cytoplasmic + 80 tRNA(Ala), cytoplasmic + 107 tRNA(Asn), cytoplasmic + 81 tRNA(Gln), cytoplasmic + 29 tRNA(Gly), cytoplasmic + 191 tRNA(Lys), cytoplasmic + 50 tRNA(Phe), cytoplasmic + 29 tRNA(Pro), cytoplasmic + 177 tRNA(Ser), cytoplasmic + 106 tRNA(Thr), cytoplasmic + 114 tRNA(Asp), cytoplasmic + 51 s_1583 + 228 s_1591 + KLMA 70075 peptide  (cytoplasm)

16268. r_KLMA_70091_peptide_translation
   441 ATP + 882 H2O + 441 GTP + 12 Val-tRNA(Val) + 26 Ile-tRNA(Ile) + 27 Leu-tRNA(Leu) + 5 Trp-tRNA(Trp) + 7 Met-tRNA(Met) + 2 Cys-tRNA(Cys) + 2 His-tRNA(His) + 17 Tyr-tRNA(Tyr) + 9 Ala-tRNA(Ala) + 8 Asn-tRNA(Asn) + 11 Gln-tRNA(Gln) + 9 Gly-tRNA(Gly) + 13 Lys-tRNA(Lys) + 19 Phe-tRNA(Phe) + 6 Pro-tRNA(Pro) + 16 Ser-tRNA(Ser) + 13 Thr-tRNA(Thr) + 7 Asp-tRNA(Asp) + 8 s_0428 + 3 s_0748 -> 882 H+ + 441 ADP + 882 phosphate + 441 GDP + 12 tRNA(Val), cytoplasmic + 26 tRNA(Ile), cytoplasmic + 27 tRNA(Leu), cytoplasmic + 5 tRNA(Trp), cytoplasmic + 7 tRNA(Met), cytoplasmic + 2 tRNA(Cys), cytoplasmic + 2 tRNA(His), cytoplasmic + 17 tRNA(Tyr), cytoplasmic + 9 tRNA(Ala), cytoplasmic + 8 tRNA(Asn), cytoplasmic + 11 tRNA(Gln), cytoplasmic + 9 tRNA(Gly), cytoplasmic + 13 tRNA(Lys), cytoplasmic + 19 tRNA(Phe), cytoplasmic + 6 tRNA(Pro), cytoplasmic + 16 tRNA(Ser), cytoplasmic + 13 tRNA(Thr), cytoplasmic + 7 tRNA(Asp), cytoplasmic + 8 s_1583 + 3 s_1591 + KLMA 70091 peptide  (cytoplasm)

16269. r_KLMA_70106_peptide_translation
   587 ATP + 1174 H2O + 587 GTP + 12 Val-tRNA(Val) + 12 Ile-tRNA(Ile) + 35 Leu-tRNA(Leu) + 3 Trp-tRNA(Trp) + 2 Met-tRNA(Met) + 4 Cys-tRNA(Cys) + His-tRNA(His) + 15 Tyr-tRNA(Tyr) + 31 Ala-tRNA(Ala) + 13 Asn-tRNA(Asn) + 14 Gln-tRNA(Gln) + 14 Gly-tRNA(Gly) + 27 Lys-tRNA(Lys) + 12 Phe-tRNA(Phe) + 4 Pro-tRNA(Pro) + 28 Ser-tRNA(Ser) + 8 Thr-tRNA(Thr) + 20 Asp-tRNA(Asp) + 10 s_0428 + 28 s_0748 -> 1174 H+ + 587 ADP + 1174 phosphate + 587 GDP + 12 tRNA(Val), cytoplasmic + 12 tRNA(Ile), cytoplasmic + 35 tRNA(Leu), cytoplasmic + 3 tRNA(Trp), cytoplasmic + 2 tRNA(Met), cytoplasmic + 4 tRNA(Cys), cytoplasmic + tRNA(His), cytoplasmic + 15 tRNA(Tyr), cytoplasmic + 31 tRNA(Ala), cytoplasmic + 13 tRNA(Asn), cytoplasmic + 14 tRNA(Gln), cytoplasmic + 14 tRNA(Gly), cytoplasmic + 27 tRNA(Lys), cytoplasmic + 12 tRNA(Phe), cytoplasmic + 4 tRNA(Pro), cytoplasmic + 28 tRNA(Ser), cytoplasmic + 8 tRNA(Thr), cytoplasmic + 20 tRNA(Asp), cytoplasmic + 10 s_1583 + 28 s_1591 + KLMA 70106 peptide  (cytoplasm)

16270. r_KLMA_70117_peptide_translation
   403 ATP + 806 H2O + 403 GTP + 11 Val-tRNA(Val) + 8 Ile-tRNA(Ile) + 20 Leu-tRNA(Leu) + 3 Trp-tRNA(Trp) + 9 Met-tRNA(Met) + 6 Cys-tRNA(Cys) + 6 His-tRNA(His) + 8 Tyr-tRNA(Tyr) + 11 Ala-tRNA(Ala) + 9 Asn-tRNA(Asn) + 6 Gln-tRNA(Gln) + 12 Gly-tRNA(Gly) + 17 Lys-tRNA(Lys) + 10 Phe-tRNA(Phe) + 11 Pro-tRNA(Pro) + 13 Ser-tRNA(Ser) + 10 Thr-tRNA(Thr) + 11 Asp-tRNA(Asp) + 7 s_0428 + 13 s_0748 -> 806 H+ + 403 ADP + 806 phosphate + 403 GDP + 11 tRNA(Val), cytoplasmic + 8 tRNA(Ile), cytoplasmic + 20 tRNA(Leu), cytoplasmic + 3 tRNA(Trp), cytoplasmic + 9 tRNA(Met), cytoplasmic + 6 tRNA(Cys), cytoplasmic + 6 tRNA(His), cytoplasmic + 8 tRNA(Tyr), cytoplasmic + 11 tRNA(Ala), cytoplasmic + 9 tRNA(Asn), cytoplasmic + 6 tRNA(Gln), cytoplasmic + 12 tRNA(Gly), cytoplasmic + 17 tRNA(Lys), cytoplasmic + 10 tRNA(Phe), cytoplasmic + 11 tRNA(Pro), cytoplasmic + 13 tRNA(Ser), cytoplasmic + 10 tRNA(Thr), cytoplasmic + 11 tRNA(Asp), cytoplasmic + 7 s_1583 + 13 s_1591 + KLMA 70117 peptide  (cytoplasm)

16271. r_KLMA_70137_peptide_translation
   1617 ATP + 3234 H2O + 1617 GTP + 54 Val-tRNA(Val) + 61 Ile-tRNA(Ile) + 115 Leu-tRNA(Leu) + 3 Trp-tRNA(Trp) + 15 Met-tRNA(Met) + 7 Cys-tRNA(Cys) + 19 His-tRNA(His) + 20 Tyr-tRNA(Tyr) + 60 Ala-tRNA(Ala) + 47 Asn-tRNA(Asn) + 31 Gln-tRNA(Gln) + 30 Gly-tRNA(Gly) + 64 Lys-tRNA(Lys) + 26 Phe-tRNA(Phe) + 29 Pro-tRNA(Pro) + 74 Ser-tRNA(Ser) + 37 Thr-tRNA(Thr) + 51 Asp-tRNA(Asp) + 25 s_0428 + 40 s_0748 -> 3234 H+ + 1617 ADP + 3234 phosphate + 1617 GDP + 54 tRNA(Val), cytoplasmic + 61 tRNA(Ile), cytoplasmic + 115 tRNA(Leu), cytoplasmic + 3 tRNA(Trp), cytoplasmic + 15 tRNA(Met), cytoplasmic + 7 tRNA(Cys), cytoplasmic + 19 tRNA(His), cytoplasmic + 20 tRNA(Tyr), cytoplasmic + 60 tRNA(Ala), cytoplasmic + 47 tRNA(Asn), cytoplasmic + 31 tRNA(Gln), cytoplasmic + 30 tRNA(Gly), cytoplasmic + 64 tRNA(Lys), cytoplasmic + 26 tRNA(Phe), cytoplasmic + 29 tRNA(Pro), cytoplasmic + 74 tRNA(Ser), cytoplasmic + 37 tRNA(Thr), cytoplasmic + 51 tRNA(Asp), cytoplasmic + 25 s_1583 + 40 s_1591 + KLMA 70137 peptide  (cytoplasm)

16272. r_KLMA_70168_peptide_translation
   1591 ATP + 3182 H2O + 1591 GTP + 44 Val-tRNA(Val) + 67 Ile-tRNA(Ile) + 77 Leu-tRNA(Leu) + 8 Trp-tRNA(Trp) + 21 Met-tRNA(Met) + 16 Cys-tRNA(Cys) + 16 His-tRNA(His) + 27 Tyr-tRNA(Tyr) + 36 Ala-tRNA(Ala) + 41 Asn-tRNA(Asn) + 47 Gln-tRNA(Gln) + 20 Gly-tRNA(Gly) + 65 Lys-tRNA(Lys) + 40 Phe-tRNA(Phe) + 20 Pro-tRNA(Pro) + 47 Ser-tRNA(Ser) + 46 Thr-tRNA(Thr) + 52 Asp-tRNA(Asp) + 35 s_0428 + 70 s_0748 -> 3182 H+ + 1591 ADP + 3182 phosphate + 1591 GDP + 44 tRNA(Val), cytoplasmic + 67 tRNA(Ile), cytoplasmic + 77 tRNA(Leu), cytoplasmic + 8 tRNA(Trp), cytoplasmic + 21 tRNA(Met), cytoplasmic + 16 tRNA(Cys), cytoplasmic + 16 tRNA(His), cytoplasmic + 27 tRNA(Tyr), cytoplasmic + 36 tRNA(Ala), cytoplasmic + 41 tRNA(Asn), cytoplasmic + 47 tRNA(Gln), cytoplasmic + 20 tRNA(Gly), cytoplasmic + 65 tRNA(Lys), cytoplasmic + 40 tRNA(Phe), cytoplasmic + 20 tRNA(Pro), cytoplasmic + 47 tRNA(Ser), cytoplasmic + 46 tRNA(Thr), cytoplasmic + 52 tRNA(Asp), cytoplasmic + 35 s_1583 + 70 s_1591 + KLMA 70168 peptide  (cytoplasm)

16273. r_KLMA_70241_peptide_translation
   1113 ATP + 2226 H2O + 1113 GTP + 19 Val-tRNA(Val) + 34 Ile-tRNA(Ile) + 49 Leu-tRNA(Leu) + 12 Trp-tRNA(Trp) + 15 Met-tRNA(Met) + 3 Cys-tRNA(Cys) + 13 His-tRNA(His) + 28 Tyr-tRNA(Tyr) + 32 Ala-tRNA(Ala) + 22 Asn-tRNA(Asn) + 15 Gln-tRNA(Gln) + 48 Gly-tRNA(Gly) + 41 Lys-tRNA(Lys) + 29 Phe-tRNA(Phe) + 35 Pro-tRNA(Pro) + 25 Ser-tRNA(Ser) + 36 Thr-tRNA(Thr) + 39 Asp-tRNA(Asp) + 19 s_0428 + 42 s_0748 -> 2226 H+ + 1113 ADP + 2226 phosphate + 1113 GDP + 19 tRNA(Val), cytoplasmic + 34 tRNA(Ile), cytoplasmic + 49 tRNA(Leu), cytoplasmic + 12 tRNA(Trp), cytoplasmic + 15 tRNA(Met), cytoplasmic + 3 tRNA(Cys), cytoplasmic + 13 tRNA(His), cytoplasmic + 28 tRNA(Tyr), cytoplasmic + 32 tRNA(Ala), cytoplasmic + 22 tRNA(Asn), cytoplasmic + 15 tRNA(Gln), cytoplasmic + 48 tRNA(Gly), cytoplasmic + 41 tRNA(Lys), cytoplasmic + 29 tRNA(Phe), cytoplasmic + 35 tRNA(Pro), cytoplasmic + 25 tRNA(Ser), cytoplasmic + 36 tRNA(Thr), cytoplasmic + 39 tRNA(Asp), cytoplasmic + 19 s_1583 + 42 s_1591 + KLMA 70241 peptide  (cytoplasm)

16274. r_KLMA_70250_peptide_translation
   605 ATP + 1210 H2O + 605 GTP + 23 Val-tRNA(Val) + 17 Ile-tRNA(Ile) + 25 Leu-tRNA(Leu) + 15 Trp-tRNA(Trp) + 2 Met-tRNA(Met) + 5 Cys-tRNA(Cys) + 14 His-tRNA(His) + 6 Tyr-tRNA(Tyr) + 29 Ala-tRNA(Ala) + 15 Asn-tRNA(Asn) + 11 Gln-tRNA(Gln) + 18 Gly-tRNA(Gly) + 15 Lys-tRNA(Lys) + 6 Phe-tRNA(Phe) + 10 Pro-tRNA(Pro) + 25 Ser-tRNA(Ser) + 21 Thr-tRNA(Thr) + 18 Asp-tRNA(Asp) + 9 s_0428 + 18 s_0748 -> 1210 H+ + 605 ADP + 1210 phosphate + 605 GDP + 23 tRNA(Val), cytoplasmic + 17 tRNA(Ile), cytoplasmic + 25 tRNA(Leu), cytoplasmic + 15 tRNA(Trp), cytoplasmic + 2 tRNA(Met), cytoplasmic + 5 tRNA(Cys), cytoplasmic + 14 tRNA(His), cytoplasmic + 6 tRNA(Tyr), cytoplasmic + 29 tRNA(Ala), cytoplasmic + 15 tRNA(Asn), cytoplasmic + 11 tRNA(Gln), cytoplasmic + 18 tRNA(Gly), cytoplasmic + 15 tRNA(Lys), cytoplasmic + 6 tRNA(Phe), cytoplasmic + 10 tRNA(Pro), cytoplasmic + 25 tRNA(Ser), cytoplasmic + 21 tRNA(Thr), cytoplasmic + 18 tRNA(Asp), cytoplasmic + 9 s_1583 + 18 s_1591 + KLMA 70250 peptide  (cytoplasm)

16275. r_KLMA_70279_peptide_translation
   867 ATP + 1734 H2O + 867 GTP + 18 Val-tRNA(Val) + 23 Ile-tRNA(Ile) + 41 Leu-tRNA(Leu) + 4 Trp-tRNA(Trp) + 11 Met-tRNA(Met) + 2 Cys-tRNA(Cys) + 3 His-tRNA(His) + 12 Tyr-tRNA(Tyr) + 35 Ala-tRNA(Ala) + 17 Asn-tRNA(Asn) + 16 Gln-tRNA(Gln) + 30 Gly-tRNA(Gly) + 40 Lys-tRNA(Lys) + 14 Phe-tRNA(Phe) + 19 Pro-tRNA(Pro) + 26 Ser-tRNA(Ser) + 34 Thr-tRNA(Thr) + 29 Asp-tRNA(Asp) + 19 s_0428 + 40 s_0748 -> 1734 H+ + 867 ADP + 1734 phosphate + 867 GDP + 18 tRNA(Val), cytoplasmic + 23 tRNA(Ile), cytoplasmic + 41 tRNA(Leu), cytoplasmic + 4 tRNA(Trp), cytoplasmic + 11 tRNA(Met), cytoplasmic + 2 tRNA(Cys), cytoplasmic + 3 tRNA(His), cytoplasmic + 12 tRNA(Tyr), cytoplasmic + 35 tRNA(Ala), cytoplasmic + 17 tRNA(Asn), cytoplasmic + 16 tRNA(Gln), cytoplasmic + 30 tRNA(Gly), cytoplasmic + 40 tRNA(Lys), cytoplasmic + 14 tRNA(Phe), cytoplasmic + 19 tRNA(Pro), cytoplasmic + 26 tRNA(Ser), cytoplasmic + 34 tRNA(Thr), cytoplasmic + 29 tRNA(Asp), cytoplasmic + 19 s_1583 + 40 s_1591 + KLMA 70279 peptide  (cytoplasm)

16276. r_KLMA_70367_peptide_translation
   869 ATP + 1738 H2O + 869 GTP + 32 Val-tRNA(Val) + 34 Ile-tRNA(Ile) + 38 Leu-tRNA(Leu) + 2 Trp-tRNA(Trp) + 13 Met-tRNA(Met) + 9 Cys-tRNA(Cys) + 7 His-tRNA(His) + 19 Tyr-tRNA(Tyr) + 19 Ala-tRNA(Ala) + 19 Asn-tRNA(Asn) + 15 Gln-tRNA(Gln) + 17 Gly-tRNA(Gly) + 21 Lys-tRNA(Lys) + 28 Phe-tRNA(Phe) + 22 Pro-tRNA(Pro) + 32 Ser-tRNA(Ser) + 20 Thr-tRNA(Thr) + 31 Asp-tRNA(Asp) + 19 s_0428 + 37 s_0748 -> 1738 H+ + 869 ADP + 1738 phosphate + 869 GDP + 32 tRNA(Val), cytoplasmic + 34 tRNA(Ile), cytoplasmic + 38 tRNA(Leu), cytoplasmic + 2 tRNA(Trp), cytoplasmic + 13 tRNA(Met), cytoplasmic + 9 tRNA(Cys), cytoplasmic + 7 tRNA(His), cytoplasmic + 19 tRNA(Tyr), cytoplasmic + 19 tRNA(Ala), cytoplasmic + 19 tRNA(Asn), cytoplasmic + 15 tRNA(Gln), cytoplasmic + 17 tRNA(Gly), cytoplasmic + 21 tRNA(Lys), cytoplasmic + 28 tRNA(Phe), cytoplasmic + 22 tRNA(Pro), cytoplasmic + 32 tRNA(Ser), cytoplasmic + 20 tRNA(Thr), cytoplasmic + 31 tRNA(Asp), cytoplasmic + 19 s_1583 + 37 s_1591 + KLMA 70367 peptide  (cytoplasm)

16277. r_KLMA_70378_peptide_translation
   787 ATP + 1574 H2O + 787 GTP + 21 Val-tRNA(Val) + 24 Ile-tRNA(Ile) + 38 Leu-tRNA(Leu) + 6 Trp-tRNA(Trp) + 15 Met-tRNA(Met) + 2 Cys-tRNA(Cys) + 10 His-tRNA(His) + 20 Tyr-tRNA(Tyr) + 34 Ala-tRNA(Ala) + 16 Asn-tRNA(Asn) + 15 Gln-tRNA(Gln) + 23 Gly-tRNA(Gly) + 27 Lys-tRNA(Lys) + 19 Phe-tRNA(Phe) + 16 Pro-tRNA(Pro) + 20 Ser-tRNA(Ser) + 21 Thr-tRNA(Thr) + 19 Asp-tRNA(Asp) + 19 s_0428 + 28 s_0748 -> 1574 H+ + 787 ADP + 1574 phosphate + 787 GDP + 21 tRNA(Val), cytoplasmic + 24 tRNA(Ile), cytoplasmic + 38 tRNA(Leu), cytoplasmic + 6 tRNA(Trp), cytoplasmic + 15 tRNA(Met), cytoplasmic + 2 tRNA(Cys), cytoplasmic + 10 tRNA(His), cytoplasmic + 20 tRNA(Tyr), cytoplasmic + 34 tRNA(Ala), cytoplasmic + 16 tRNA(Asn), cytoplasmic + 15 tRNA(Gln), cytoplasmic + 23 tRNA(Gly), cytoplasmic + 27 tRNA(Lys), cytoplasmic + 19 tRNA(Phe), cytoplasmic + 16 tRNA(Pro), cytoplasmic + 20 tRNA(Ser), cytoplasmic + 21 tRNA(Thr), cytoplasmic + 19 tRNA(Asp), cytoplasmic + 19 s_1583 + 28 s_1591 + KLMA 70378 peptide  (cytoplasm)

16278. r_KLMA_70400_peptide_translation
   1915 ATP + 3830 H2O + 1915 GTP + 63 Val-tRNA(Val) + 65 Ile-tRNA(Ile) + 114 Leu-tRNA(Leu) + Trp-tRNA(Trp) + 11 Met-tRNA(Met) + 14 Cys-tRNA(Cys) + 31 His-tRNA(His) + 19 Tyr-tRNA(Tyr) + 66 Ala-tRNA(Ala) + 44 Asn-tRNA(Asn) + 40 Gln-tRNA(Gln) + 37 Gly-tRNA(Gly) + 60 Lys-tRNA(Lys) + 43 Phe-tRNA(Phe) + 41 Pro-tRNA(Pro) + 97 Ser-tRNA(Ser) + 50 Thr-tRNA(Thr) + 58 Asp-tRNA(Asp) + 29 s_0428 + 74 s_0748 -> 3830 H+ + 1915 ADP + 3830 phosphate + 1915 GDP + 63 tRNA(Val), cytoplasmic + 65 tRNA(Ile), cytoplasmic + 114 tRNA(Leu), cytoplasmic + tRNA(Trp), cytoplasmic + 11 tRNA(Met), cytoplasmic + 14 tRNA(Cys), cytoplasmic + 31 tRNA(His), cytoplasmic + 19 tRNA(Tyr), cytoplasmic + 66 tRNA(Ala), cytoplasmic + 44 tRNA(Asn), cytoplasmic + 40 tRNA(Gln), cytoplasmic + 37 tRNA(Gly), cytoplasmic + 60 tRNA(Lys), cytoplasmic + 43 tRNA(Phe), cytoplasmic + 41 tRNA(Pro), cytoplasmic + 97 tRNA(Ser), cytoplasmic + 50 tRNA(Thr), cytoplasmic + 58 tRNA(Asp), cytoplasmic + 29 s_1583 + 74 s_1591 + KLMA 70400 peptide  (cytoplasm)

16279. r_KLMA_80036_peptide_translation
   667 ATP + 1334 H2O + 667 GTP + 15 Val-tRNA(Val) + 11 Ile-tRNA(Ile) + 24 Leu-tRNA(Leu) + 18 Met-tRNA(Met) + Cys-tRNA(Cys) + His-tRNA(His) + 10 Tyr-tRNA(Tyr) + 46 Ala-tRNA(Ala) + 20 Asn-tRNA(Asn) + 10 Gln-tRNA(Gln) + 26 Gly-tRNA(Gly) + 32 Lys-tRNA(Lys) + 10 Phe-tRNA(Phe) + 17 Pro-tRNA(Pro) + 30 Ser-tRNA(Ser) + 8 Thr-tRNA(Thr) + 20 Asp-tRNA(Asp) + 5 s_0428 + 29 s_0748 -> 1334 H+ + 667 ADP + 1334 phosphate + 667 GDP + 15 tRNA(Val), cytoplasmic + 11 tRNA(Ile), cytoplasmic + 24 tRNA(Leu), cytoplasmic + 18 tRNA(Met), cytoplasmic + tRNA(Cys), cytoplasmic + tRNA(His), cytoplasmic + 10 tRNA(Tyr), cytoplasmic + 46 tRNA(Ala), cytoplasmic + 20 tRNA(Asn), cytoplasmic + 10 tRNA(Gln), cytoplasmic + 26 tRNA(Gly), cytoplasmic + 32 tRNA(Lys), cytoplasmic + 10 tRNA(Phe), cytoplasmic + 17 tRNA(Pro), cytoplasmic + 30 tRNA(Ser), cytoplasmic + 8 tRNA(Thr), cytoplasmic + 20 tRNA(Asp), cytoplasmic + 5 s_1583 + 29 s_1591 + KLMA 80036 peptide  (cytoplasm)

16280. r_KLMA_80067_peptide_translation
   187 ATP + 374 H2O + 187 GTP + 11 Val-tRNA(Val) + 6 Ile-tRNA(Ile) + 8 Leu-tRNA(Leu) + Trp-tRNA(Trp) + 3 Met-tRNA(Met) + 2 Cys-tRNA(Cys) + His-tRNA(His) + 5 Tyr-tRNA(Tyr) + 13 Ala-tRNA(Ala) + 3 Asn-tRNA(Asn) + 2 Gln-tRNA(Gln) + 6 Gly-tRNA(Gly) + 5 Lys-tRNA(Lys) + 3 Phe-tRNA(Phe) + 5 Pro-tRNA(Pro) + 7 Ser-tRNA(Ser) + 2 Thr-tRNA(Thr) + 4 Asp-tRNA(Asp) + 3 s_0428 + 3 s_0748 -> 374 H+ + 187 ADP + 374 phosphate + 187 GDP + 11 tRNA(Val), cytoplasmic + 6 tRNA(Ile), cytoplasmic + 8 tRNA(Leu), cytoplasmic + tRNA(Trp), cytoplasmic + 3 tRNA(Met), cytoplasmic + 2 tRNA(Cys), cytoplasmic + tRNA(His), cytoplasmic + 5 tRNA(Tyr), cytoplasmic + 13 tRNA(Ala), cytoplasmic + 3 tRNA(Asn), cytoplasmic + 2 tRNA(Gln), cytoplasmic + 6 tRNA(Gly), cytoplasmic + 5 tRNA(Lys), cytoplasmic + 3 tRNA(Phe), cytoplasmic + 5 tRNA(Pro), cytoplasmic + 7 tRNA(Ser), cytoplasmic + 2 tRNA(Thr), cytoplasmic + 4 tRNA(Asp), cytoplasmic + 3 s_1583 + 3 s_1591 + KLMA 80067 peptide  (cytoplasm)

16281. r_KLMA_80155_peptide_translation
   1837 ATP + 3674 H2O + 1837 GTP + 64 Val-tRNA(Val) + 48 Ile-tRNA(Ile) + 94 Leu-tRNA(Leu) + 4 Trp-tRNA(Trp) + 29 Met-tRNA(Met) + 10 Cys-tRNA(Cys) + 22 His-tRNA(His) + 32 Tyr-tRNA(Tyr) + 73 Ala-tRNA(Ala) + 44 Asn-tRNA(Asn) + 62 Gln-tRNA(Gln) + 49 Gly-tRNA(Gly) + 38 Lys-tRNA(Lys) + 36 Phe-tRNA(Phe) + 75 Pro-tRNA(Pro) + 55 Ser-tRNA(Ser) + 52 Thr-tRNA(Thr) + 44 Asp-tRNA(Asp) + 41 s_0428 + 46 s_0748 -> 3674 H+ + 1837 ADP + 3674 phosphate + 1837 GDP + 64 tRNA(Val), cytoplasmic + 48 tRNA(Ile), cytoplasmic + 94 tRNA(Leu), cytoplasmic + 4 tRNA(Trp), cytoplasmic + 29 tRNA(Met), cytoplasmic + 10 tRNA(Cys), cytoplasmic + 22 tRNA(His), cytoplasmic + 32 tRNA(Tyr), cytoplasmic + 73 tRNA(Ala), cytoplasmic + 44 tRNA(Asn), cytoplasmic + 62 tRNA(Gln), cytoplasmic + 49 tRNA(Gly), cytoplasmic + 38 tRNA(Lys), cytoplasmic + 36 tRNA(Phe), cytoplasmic + 75 tRNA(Pro), cytoplasmic + 55 tRNA(Ser), cytoplasmic + 52 tRNA(Thr), cytoplasmic + 44 tRNA(Asp), cytoplasmic + 41 s_1583 + 46 s_1591 + KLMA 80155 peptide  (cytoplasm)

16282. r_KLMA_80173_peptide_translation
   823 ATP + 1646 H2O + 823 GTP + 25 Val-tRNA(Val) + 23 Ile-tRNA(Ile) + 26 Leu-tRNA(Leu) + 6 Met-tRNA(Met) + 10 Cys-tRNA(Cys) + 8 His-tRNA(His) + 12 Tyr-tRNA(Tyr) + 24 Ala-tRNA(Ala) + 15 Asn-tRNA(Asn) + 20 Gln-tRNA(Gln) + 53 Gly-tRNA(Gly) + 37 Lys-tRNA(Lys) + 16 Phe-tRNA(Phe) + 24 Pro-tRNA(Pro) + 25 Ser-tRNA(Ser) + 11 Thr-tRNA(Thr) + 24 Asp-tRNA(Asp) + 17 s_0428 + 35 s_0748 -> 1646 H+ + 823 ADP + 1646 phosphate + 823 GDP + 25 tRNA(Val), cytoplasmic + 23 tRNA(Ile), cytoplasmic + 26 tRNA(Leu), cytoplasmic + 6 tRNA(Met), cytoplasmic + 10 tRNA(Cys), cytoplasmic + 8 tRNA(His), cytoplasmic + 12 tRNA(Tyr), cytoplasmic + 24 tRNA(Ala), cytoplasmic + 15 tRNA(Asn), cytoplasmic + 20 tRNA(Gln), cytoplasmic + 53 tRNA(Gly), cytoplasmic + 37 tRNA(Lys), cytoplasmic + 16 tRNA(Phe), cytoplasmic + 24 tRNA(Pro), cytoplasmic + 25 tRNA(Ser), cytoplasmic + 11 tRNA(Thr), cytoplasmic + 24 tRNA(Asp), cytoplasmic + 17 s_1583 + 35 s_1591 + KLMA 80173 peptide  (cytoplasm)

16283. r_KLMA_80181_peptide_translation
   869 ATP + 1738 H2O + 869 GTP + 20 Val-tRNA(Val) + 14 Ile-tRNA(Ile) + 27 Leu-tRNA(Leu) + 6 Trp-tRNA(Trp) + 5 Met-tRNA(Met) + Cys-tRNA(Cys) + 9 His-tRNA(His) + 9 Tyr-tRNA(Tyr) + 63 Ala-tRNA(Ala) + 16 Asn-tRNA(Asn) + 10 Gln-tRNA(Gln) + 14 Gly-tRNA(Gly) + 58 Lys-tRNA(Lys) + 20 Phe-tRNA(Phe) + 16 Pro-tRNA(Pro) + 25 Ser-tRNA(Ser) + 14 Thr-tRNA(Thr) + 36 Asp-tRNA(Asp) + 24 s_0428 + 47 s_0748 -> 1738 H+ + 869 ADP + 1738 phosphate + 869 GDP + 20 tRNA(Val), cytoplasmic + 14 tRNA(Ile), cytoplasmic + 27 tRNA(Leu), cytoplasmic + 6 tRNA(Trp), cytoplasmic + 5 tRNA(Met), cytoplasmic + tRNA(Cys), cytoplasmic + 9 tRNA(His), cytoplasmic + 9 tRNA(Tyr), cytoplasmic + 63 tRNA(Ala), cytoplasmic + 16 tRNA(Asn), cytoplasmic + 10 tRNA(Gln), cytoplasmic + 14 tRNA(Gly), cytoplasmic + 58 tRNA(Lys), cytoplasmic + 20 tRNA(Phe), cytoplasmic + 16 tRNA(Pro), cytoplasmic + 25 tRNA(Ser), cytoplasmic + 14 tRNA(Thr), cytoplasmic + 36 tRNA(Asp), cytoplasmic + 24 s_1583 + 47 s_1591 + KLMA 80181 peptide  (cytoplasm)

16284. r_KLMA_80182_peptide_translation
   613 ATP + 1226 H2O + 613 GTP + 24 Val-tRNA(Val) + 23 Ile-tRNA(Ile) + 36 Leu-tRNA(Leu) + 4 Trp-tRNA(Trp) + 8 Met-tRNA(Met) + 3 Cys-tRNA(Cys) + 4 His-tRNA(His) + 17 Tyr-tRNA(Tyr) + 16 Ala-tRNA(Ala) + 16 Asn-tRNA(Asn) + 9 Gln-tRNA(Gln) + 25 Gly-tRNA(Gly) + 18 Lys-tRNA(Lys) + 28 Phe-tRNA(Phe) + 9 Pro-tRNA(Pro) + 20 Ser-tRNA(Ser) + 21 Thr-tRNA(Thr) + 8 Asp-tRNA(Asp) + 10 s_0428 + 7 s_0748 -> 1226 H+ + 613 ADP + 1226 phosphate + 613 GDP + 24 tRNA(Val), cytoplasmic + 23 tRNA(Ile), cytoplasmic + 36 tRNA(Leu), cytoplasmic + 4 tRNA(Trp), cytoplasmic + 8 tRNA(Met), cytoplasmic + 3 tRNA(Cys), cytoplasmic + 4 tRNA(His), cytoplasmic + 17 tRNA(Tyr), cytoplasmic + 16 tRNA(Ala), cytoplasmic + 16 tRNA(Asn), cytoplasmic + 9 tRNA(Gln), cytoplasmic + 25 tRNA(Gly), cytoplasmic + 18 tRNA(Lys), cytoplasmic + 28 tRNA(Phe), cytoplasmic + 9 tRNA(Pro), cytoplasmic + 20 tRNA(Ser), cytoplasmic + 21 tRNA(Thr), cytoplasmic + 8 tRNA(Asp), cytoplasmic + 10 s_1583 + 7 s_1591 + KLMA 80182 peptide  (cytoplasm)

16285. r_KLMA_80362_peptide_translation
   507 ATP + 1014 H2O + 507 GTP + 10 Val-tRNA(Val) + 17 Ile-tRNA(Ile) + 20 Leu-tRNA(Leu) + 3 Trp-tRNA(Trp) + 10 Met-tRNA(Met) + 2 Cys-tRNA(Cys) + 4 His-tRNA(His) + 9 Tyr-tRNA(Tyr) + 18 Ala-tRNA(Ala) + 17 Asn-tRNA(Asn) + 8 Gln-tRNA(Gln) + 8 Gly-tRNA(Gly) + 21 Lys-tRNA(Lys) + 10 Phe-tRNA(Phe) + 16 Pro-tRNA(Pro) + 18 Ser-tRNA(Ser) + 16 Thr-tRNA(Thr) + 13 Asp-tRNA(Asp) + 10 s_0428 + 23 s_0748 -> 1014 H+ + 507 ADP + 1014 phosphate + 507 GDP + 10 tRNA(Val), cytoplasmic + 17 tRNA(Ile), cytoplasmic + 20 tRNA(Leu), cytoplasmic + 3 tRNA(Trp), cytoplasmic + 10 tRNA(Met), cytoplasmic + 2 tRNA(Cys), cytoplasmic + 4 tRNA(His), cytoplasmic + 9 tRNA(Tyr), cytoplasmic + 18 tRNA(Ala), cytoplasmic + 17 tRNA(Asn), cytoplasmic + 8 tRNA(Gln), cytoplasmic + 8 tRNA(Gly), cytoplasmic + 21 tRNA(Lys), cytoplasmic + 10 tRNA(Phe), cytoplasmic + 16 tRNA(Pro), cytoplasmic + 18 tRNA(Ser), cytoplasmic + 16 tRNA(Thr), cytoplasmic + 13 tRNA(Asp), cytoplasmic + 10 s_1583 + 23 s_1591 + KLMA 80362 peptide  (cytoplasm)

16286. KLMA_10063 signal peptide recognition
   KLMA 10063 peptide -> KLMA 10063 translocate 1  (cytoplasm)

16287. KLMA_10063 signal peptide recognition
   KLMA 10063 translocate 1 -> KLMA 10063 translocate 2  (cytoplasm)

16288. Biding of KLMA_10063-SRPC-SRC to the translocator SEC61C SRCPC and SRC dissociation
   2 H2O + 2 GTP + KLMA 10063 translocate 2 -> H+ + 2 phosphate + 2 GDP + KLMA 10063 translocate 3  (cytoplasm)

16289. Biding of KLMA_10063-SRPC-SRC to the translocator SEC61C alternative SRCPC and SRC dissociation
   2 H2O + 2 GTP + KLMA 10063 translocate 2 -> H+ + 2 phosphate + 2 GDP + KLMA 10063 translocate 3  (cytoplasm)

16290. KLMA_10083 folding into c
   KLMA 10083 peptide -> KLMA 10083 folding  (cytoplasm)

16291. KLMA_10083 Misfolding
   KLMA 10083 folding -> KLMA 10083 misfolding  (cytoplasm)

16292. KLMA_10083 Misfolding
   KLMA 10083 misfolding -> KLMA 10083 subunit  (cytoplasm)

16293. r_KLMA_10083_subunit_degradation
   123 ATP + 123 H2O + KLMA 10083 subunit -> 123 H+ + 123 ADP + 123 phosphate + 7 L-glycine + 11 L-serine + L-glutamate + 3 L-glutamine + 8 L-alanine + 3 L-asparagine + 12 L-arginine + 8 L-threonine + 4 L-cysteine + 2 L-tryptophan + 4 L-methionine + 4 L-leucine + 2 L-valine + L-isoleucine + 11 L-lysine + 2 L-proline + 4 L-histidine + 5 L-phenylalanine + 4 L-tyrosine  (cytoplasm)

16294. KLMA_10199 folding into c
   KLMA 10199 peptide -> KLMA 10199 folding  (cytoplasm)

16295. KLMA_10199 Misfolding
   KLMA 10199 folding -> KLMA 10199 misfolding  (cytoplasm)

16296. KLMA_10199 Misfolding
   KLMA 10199 misfolding -> KLMA 10199 subunit  (cytoplasm)

16297. r_KLMA_10199_subunit_degradation
   425 ATP + 425 H2O + KLMA 10199 subunit -> 425 H+ + 425 ADP + 425 phosphate + 64 L-glycine + 21 L-serine + 21 L-glutamate + 7 L-glutamine + 11 L-aspartate + 29 L-alanine + 5 L-asparagine + 33 L-arginine + 6 L-threonine + 2 L-cysteine + L-tryptophan + 8 L-methionine + 17 L-leucine + 26 L-valine + 19 L-isoleucine + 18 L-lysine + 15 L-proline + 7 L-histidine + 11 L-phenylalanine + 7 L-tyrosine  (cytoplasm)

16298. KLMA_10275 folding into c
   KLMA 10275 peptide -> KLMA 10275 folding  (cytoplasm)

16299. KLMA_10275 Misfolding
   KLMA 10275 folding -> KLMA 10275 misfolding  (cytoplasm)

16300. KLMA_10275 Misfolding
   KLMA 10275 misfolding -> KLMA 10275 subunit  (cytoplasm)

16301. r_KLMA_10275_subunit_degradation
   685 ATP + 685 H2O + KLMA 10275 subunit -> 685 H+ + 685 ADP + 685 phosphate + 29 L-glycine + 38 L-serine + 41 L-glutamate + 18 L-glutamine + 33 L-aspartate + 24 L-alanine + 33 L-asparagine + 22 L-arginine + 29 L-threonine + 8 L-cysteine + 7 L-tryptophan + 17 L-methionine + 43 L-leucine + 23 L-valine + 31 L-isoleucine + 44 L-lysine + 30 L-proline + 15 L-histidine + 26 L-phenylalanine + 17 L-tyrosine  (cytoplasm)

16302. KLMA_10286 folding into c
   KLMA 10286 peptide -> KLMA 10286 folding  (cytoplasm)

16303. KLMA_10286 Misfolding
   KLMA 10286 folding -> KLMA 10286 misfolding  (cytoplasm)

16304. KLMA_10286 Misfolding
   KLMA 10286 misfolding -> KLMA 10286 subunit  (cytoplasm)

16305. r_KLMA_10286_subunit_degradation
   556 ATP + 556 H2O + KLMA 10286 subunit -> 556 H+ + 556 ADP + 556 phosphate + 24 L-glycine + 35 L-serine + 30 L-glutamate + 20 L-glutamine + 34 L-aspartate + 30 L-alanine + 15 L-asparagine + 30 L-arginine + 19 L-threonine + 11 L-methionine + 49 L-leucine + 31 L-valine + 29 L-isoleucine + 24 L-lysine + 19 L-proline + 4 L-histidine + 13 L-phenylalanine + 12 L-tyrosine  (cytoplasm)

16306. KLMA_10376 folding into c
   KLMA 10376 peptide -> KLMA 10376 folding  (cytoplasm)

16307. KLMA_10376 Misfolding
   KLMA 10376 folding -> KLMA 10376 misfolding  (cytoplasm)

16308. KLMA_10376 Misfolding
   KLMA 10376 misfolding -> KLMA 10376 subunit  (cytoplasm)

16309. r_KLMA_10376_subunit_degradation
   239 ATP + 239 H2O + KLMA 10376 subunit -> 239 H+ + 239 ADP + 239 phosphate + 10 L-glycine + 17 L-serine + 11 L-glutamate + 13 L-glutamine + 3 L-aspartate + 23 L-alanine + 7 L-asparagine + 19 L-arginine + 11 L-threonine + 2 L-tryptophan + 2 L-methionine + 11 L-leucine + 12 L-valine + 7 L-isoleucine + 17 L-lysine + 5 L-proline + 4 L-histidine + 6 L-phenylalanine + 5 L-tyrosine  (cytoplasm)

16310. KLMA_10503 folding into c
   KLMA 10503 peptide -> KLMA 10503 folding  (cytoplasm)

16311. KLMA_10503 Misfolding
   KLMA 10503 folding -> KLMA 10503 misfolding  (cytoplasm)

16312. KLMA_10503 Misfolding
   KLMA 10503 misfolding -> KLMA 10503 subunit  (cytoplasm)

16313. r_KLMA_10503_subunit_degradation
   920 ATP + 920 H2O + KLMA 10503 subunit -> 920 H+ + 920 ADP + 920 phosphate + 26 L-glycine + 79 L-serine + 52 L-glutamate + 21 L-glutamine + 49 L-aspartate + 32 L-alanine + 46 L-asparagine + 31 L-arginine + 42 L-threonine + 10 L-cysteine + 4 L-tryptophan + 11 L-methionine + 73 L-leucine + 40 L-valine + 43 L-isoleucine + 63 L-lysine + 34 L-proline + 18 L-histidine + 23 L-phenylalanine + 12 L-tyrosine  (cytoplasm)

16314. KLMA_10507 folding into c
   KLMA 10507 peptide -> KLMA 10507 folding  (cytoplasm)

16315. KLMA_10507 Misfolding
   KLMA 10507 folding -> KLMA 10507 misfolding  (cytoplasm)

16316. KLMA_10507 Misfolding
   KLMA 10507 misfolding -> KLMA 10507 subunit  (cytoplasm)

16317. r_KLMA_10507_subunit_degradation
   302 ATP + 302 H2O + KLMA 10507 subunit -> 302 H+ + 302 ADP + 302 phosphate + 20 L-glycine + 17 L-serine + 13 L-glutamate + 10 L-glutamine + 16 L-aspartate + 20 L-alanine + 10 L-asparagine + 12 L-arginine + 11 L-threonine + 2 L-cysteine + 3 L-methionine + 29 L-leucine + 15 L-valine + 9 L-isoleucine + 15 L-lysine + 6 L-proline + 5 L-histidine + 5 L-phenylalanine + 16 L-tyrosine  (cytoplasm)

16318. KLMA_10526 folding into c
   KLMA 10526 peptide -> KLMA 10526 folding  (cytoplasm)

16319. KLMA_10526 Misfolding
   KLMA 10526 folding -> KLMA 10526 misfolding  (cytoplasm)

16320. KLMA_10526 Misfolding
   KLMA 10526 misfolding -> KLMA 10526 subunit  (cytoplasm)

16321. r_KLMA_10526_subunit_degradation
   517 ATP + 517 H2O + KLMA 10526 subunit -> 517 H+ + 517 ADP + 517 phosphate + 20 L-glycine + 35 L-serine + 22 L-glutamate + 20 L-glutamine + 28 L-aspartate + 18 L-alanine + 15 L-asparagine + 18 L-arginine + 26 L-threonine + 6 L-cysteine + 3 L-tryptophan + 9 L-methionine + 38 L-leucine + 30 L-valine + 33 L-isoleucine + 40 L-lysine + 9 L-proline + 5 L-histidine + 14 L-phenylalanine + 10 L-tyrosine  (cytoplasm)

16322. KLMA_10531 folding into c
   KLMA 10531 peptide -> KLMA 10531 folding  (cytoplasm)

16323. KLMA_10531 Misfolding
   KLMA 10531 folding -> KLMA 10531 misfolding  (cytoplasm)

16324. KLMA_10531 Misfolding
   KLMA 10531 misfolding -> KLMA 10531 subunit  (cytoplasm)

16325. r_KLMA_10531_subunit_degradation
   629 ATP + 629 H2O + KLMA 10531 subunit -> 629 H+ + 629 ADP + 629 phosphate + 21 L-glycine + 38 L-serine + 41 L-glutamate + 25 L-glutamine + 30 L-aspartate + 26 L-alanine + 21 L-asparagine + 19 L-arginine + 33 L-threonine + 3 L-cysteine + 3 L-tryptophan + 9 L-methionine + 47 L-leucine + 32 L-valine + 23 L-isoleucine + 47 L-lysine + 19 L-proline + 8 L-histidine + 26 L-phenylalanine + 14 L-tyrosine  (cytoplasm)

16326. KLMA_10595_Post_translation_PSTA_sec_RAC_complex
   KLMA 10595 peptide -> KLMA 10595 translocate 1  (cytoplasm)

16327. KLMA_10595_Post_translation_PSTA_sec_Ssa1_Ydj1_Snl1_complex
   ATP + H2O + KLMA 10595 translocate 1 -> H+ + ADP + phosphate + KLMA 10595 translocate 2  (cytoplasm)

16328. KLMA_10595_Post_translation_PSTA_sec_SEC61SEC63C_complex
   KLMA 10595 translocate 2 -> KLMA 10595 translocate 3  (cytoplasm)

16329. KLMA_10631 folding into c
   KLMA 10631 peptide -> KLMA 10631 folding  (cytoplasm)

16330. KLMA_10631 Misfolding
   KLMA 10631 folding -> KLMA 10631 misfolding  (cytoplasm)

16331. KLMA_10631 Misfolding
   KLMA 10631 misfolding -> KLMA 10631 subunit  (cytoplasm)

16332. r_KLMA_10631_subunit_degradation
   383 ATP + 383 H2O + KLMA 10631 subunit -> 383 H+ + 383 ADP + 383 phosphate + 18 L-glycine + 24 L-serine + 42 L-glutamate + 16 L-glutamine + 17 L-aspartate + 15 L-alanine + 8 L-asparagine + 5 L-arginine + 15 L-threonine + 5 L-cysteine + 5 L-tryptophan + 6 L-methionine + 24 L-leucine + 9 L-valine + 15 L-isoleucine + 36 L-lysine + 14 L-proline + 3 L-histidine + 14 L-phenylalanine + 5 L-tyrosine  (cytoplasm)

16333. KLMA_10694 folding into c
   KLMA 10694 peptide -> KLMA 10694 folding  (cytoplasm)

16334. KLMA_10694 Misfolding
   KLMA 10694 folding -> KLMA 10694 misfolding  (cytoplasm)

16335. KLMA_10694 Misfolding
   KLMA 10694 misfolding -> KLMA 10694 subunit  (cytoplasm)

16336. r_KLMA_10694_subunit_degradation
   340 ATP + 340 H2O + KLMA 10694 subunit -> 340 H+ + 340 ADP + 340 phosphate + 18 L-glycine + 14 L-serine + 18 L-glutamate + 15 L-glutamine + 21 L-aspartate + 14 L-alanine + 4 L-asparagine + 13 L-arginine + 11 L-threonine + 7 L-cysteine + 3 L-tryptophan + 6 L-methionine + 24 L-leucine + 14 L-valine + 17 L-isoleucine + 18 L-lysine + 11 L-proline + 9 L-histidine + 12 L-phenylalanine + 14 L-tyrosine  (cytoplasm)

16337. KLMA_10700 folding into c
   KLMA 10700 peptide -> KLMA 10700 folding  (cytoplasm)

16338. KLMA_10700 Misfolding
   KLMA 10700 folding -> KLMA 10700 misfolding  (cytoplasm)

16339. KLMA_10700 Misfolding
   KLMA 10700 misfolding -> KLMA 10700 subunit  (cytoplasm)

16340. r_KLMA_10700_subunit_degradation
   185 ATP + 185 H2O + KLMA 10700 subunit -> 185 H+ + 185 ADP + 185 phosphate + 12 L-glycine + 10 L-serine + 5 L-glutamate + 7 L-glutamine + 5 L-aspartate + 12 L-alanine + 3 L-asparagine + 10 L-arginine + 7 L-threonine + 2 L-methionine + 11 L-leucine + 14 L-valine + 8 L-isoleucine + 17 L-lysine + 6 L-proline + 3 L-histidine + 6 L-phenylalanine + 6 L-tyrosine  (cytoplasm)

16341. KLMA_10701 folding into c
   KLMA 10701 peptide -> KLMA 10701 folding  (cytoplasm)

16342. KLMA_10701 Misfolding
   KLMA 10701 folding -> KLMA 10701 misfolding  (cytoplasm)

16343. KLMA_10701 Misfolding
   KLMA 10701 misfolding -> KLMA 10701 subunit  (cytoplasm)

16344. r_KLMA_10701_subunit_degradation
   258 ATP + 258 H2O + KLMA 10701 subunit -> 258 H+ + 258 ADP + 258 phosphate + 8 L-glycine + 8 L-serine + 14 L-glutamate + 8 L-glutamine + 7 L-aspartate + 29 L-alanine + 7 L-asparagine + 25 L-arginine + 7 L-threonine + L-tryptophan + 3 L-methionine + 12 L-leucine + 14 L-valine + 11 L-isoleucine + 22 L-lysine + 9 L-proline + 5 L-histidine + 5 L-phenylalanine + 5 L-tyrosine  (cytoplasm)

16345. KLMA_10702 folding into c
   KLMA 10702 peptide -> KLMA 10702 folding  (cytoplasm)

16346. KLMA_10702 Misfolding
   KLMA 10702 folding -> KLMA 10702 misfolding  (cytoplasm)

16347. KLMA_10702 Misfolding
   KLMA 10702 misfolding -> KLMA 10702 subunit  (cytoplasm)

16348. r_KLMA_10702_subunit_degradation
   139 ATP + 139 H2O + KLMA 10702 subunit -> 139 H+ + 139 ADP + 139 phosphate + 9 L-glycine + 5 L-serine + 15 L-glutamate + L-glutamine + 8 L-aspartate + 27 L-alanine + L-asparagine + 3 L-threonine + L-tryptophan + 3 L-methionine + 10 L-leucine + 5 L-valine + 5 L-isoleucine + 8 L-lysine + 2 L-proline + 4 L-phenylalanine + L-tyrosine  (cytoplasm)

16349. KLMA_10719 folding into c
   KLMA 10719 peptide -> KLMA 10719 folding  (cytoplasm)

16350. KLMA_10719 Misfolding
   KLMA 10719 folding -> KLMA 10719 misfolding  (cytoplasm)